Fructose and mannose metabolism in Staphylococcus aureus subsp aureus MW2
Subsystem of AGORA2 Staphylococcus aureus subsp aureus MW2, a genome-scale metabolic model of Staphylococcus aureus subsp aureus MW2, version 2.01. It holds 6 reactions and 6 genes.

reaction | equation | compartment | EC | gene rule | PMID
D-Fructose 1-Phosphate D-Glyceraldehyde-3-Phosphate-Lyase | D-Fructose 1-phosphate <=> Dihydroxyacetone phosphate + D-Glyceraldehyde | cytosol | 4.1.2.13 | MW_RS11160 | -
Hexokinase (D-Mannose:ATP) | ATP + D-Mannose => ADP + H+ + D-Mannose 6-phosphate | cytosol | 2.7.1.1, 2.7.1.7 | - | -
Mannose-6-Phosphate Isomerase | D-Mannose 6-phosphate <=> D-Fructose 6-phosphate | cytosol | 5.3.1.8 | MW_RS13915 or MW_RS11255 | -
mannitol-1-phosphate 5-dehydrogenase | D-Mannitol 1-phosphate + NAD+ <=> D-Fructose 6-phosphate + H+ + NADH | cytosol | 1.1.1.17 | MW_RS11315 | -
Phosphomannomutase | D-Mannose 1-phosphate <=> D-Mannose 6-phosphate | cytosol | 5.4.2.8 | MW_RS13085 | -
Hexokinase (D-Fructose:ATP) | ATP + D-Fructose => ADP + D-Fructose 6-phosphate + H+ | cytosol | 2.7.1.1, 2.7.1.4 | MW_RS10685 | -